Reactions with no subsystem in Salmonella enterica subsp enterica serovar Schwarzengrund str CVM19633
Subsystem of AGORA2 Salmonella enterica subsp enterica serovar Schwarzengrund str CVM19633, a genome-scale metabolic model of Salmonella enterica subsp enterica serovar Schwarzengrund str CVM19633, version 2.01. It holds 32 reactions and 23 genes.

1. ATP synthase (four protons for one ATP), periplasmatic
   ADP [cytosol] + 4 H+ [periplasm] + phosphate [cytosol] → ATP [cytosol] + H2O [cytosol] + 3 H+ [cytosol]

2. cytochrome oxidase bd (ubiquinol-8: 2 protons), periplasmatic
   2 H+ [cytosol] + 0.5 O2 [cytosol] + Ubiquinol-8 [cytosol] → H2O [cytosol] + 2 H+ [periplasm] + Ubiquinone-8 [cytosol]

3. formate dehydrogenase (quinone-8: 2 protons), periplasmatic
   Formate [cytosol] + 3 H+ [cytosol] + Ubiquinone-8 [cytosol] → CO2 [cytosol] + 2 H+ [periplasm] + Ubiquinol-8 [cytosol]

4. Fe2 NAD oxidoreductase
   2 Fe2+ + H+ + NAD+ ⇌ 2 Fe3+ + NADH  (cytosol)
   Genes: SESB_RS09610

5. bio1
   0.0030965 10-Formyltetrahydrofolate + 0.0030965 2-Demethylmenaquinone 8 + 0.0030965 5-Methyltetrahydrofolate + 0.0030965 acyl carrier protein + 0.025011 Peptidoglycan polymer (n subunits) + 0.0030965 Adenosylcobalamin + 0.42793 L-alanine + 0.0030965 S-Adenosyl-L-methionine + 0.2467 L-arginine + 0.20083 L-asparagine + 0.20083 L-aspartate + 40.1102 ATP + 0.0030965 calcium(2+) + 0.0030965 Chloride + 0.010648 cardiolipin (tetraoctadecanoyl, n-C18:0) + 0.010648 cardiolipin (14-methyl-hexadecanoyl, anteiso-C17) + 0.010648 cardiolipin (15-methyl-hexadecanoyl, iso-C17) + 0.0030965 CoA + 0.0030965 Co2+ + 0.025011 core oligosaccharide lipid A + 0.084104 CTP + 0.0030965 Cu2+ + 0.076147 L-cysteine + 0.015315 dATP + 0.016725 dCTP + 0.016725 dGTP + DNA replication + 0.02504 dTDP-L-rhamnose + 0.015315 dTTP + 0.0030965 FAD + 0.0030965 Fe2+ + 0.0030965 Fe3+ + 0.21909 L-glutamine + 0.21909 L-glutamate + 0.50987 Glycine + 0.0030965 Reduced glutathione + 0.13541 GTP + 35.5403 H2O + 0.079264 L-histidine + 0.2418 L-isoleucine + 0.0030965 potassium + 0.02504 KDO(2)-lipid IV(A) with laurate + 0.37539 L-leucine + 0.28544 L-lysine + 0.1278 L-methionine + 0.0030965 magnesium + 0.0030965 Mn2+ + 0.0030965 Menaquinone 8 + 0.0030965 NAD+ + 0.0030965 NADP+ + 0.010648 phosphatidylethanolamine (dioctadecanoyl, n-C18:0) + 0.010648 Phosphatidylethanolamine (14-methyl-hexadecanoyl, anteiso-C17) + 0.010648 Phosphatidylethanolamine (15-methyl-hexadecanoyl, iso-C17) + 0.010648 Phosphatidylglycerol (dioctadecanoyl, n-C18:0) + 0.010648 Phosphatidylglycerol (14-methyl-hexadecanoyl, anteiso-C17) + 0.010648 Phosphatidylglycerol (15-methyl-hexadecanoyl, iso-C17) + 0.15452 L-phenylalanine + 0.0030965 Protoheme + 0.18435 L-proline + Protein biosynthesis + 0.0030965 Putrescine + 0.0030965 Pyridoxal 5-phosphate + 0.0030965 Ubiquinone-8 + 0.0030965 Riboflavin + RNA transcription + 0.17946 L-serine + 0.0030965 Siroheme + 0.0030965 sulfate + 0.0030965 Spermidine + 0.0030965 5,6,7,8-Tetrahydrofolate + 0.0030965 Thiamine diphosphate + 0.21107 L-threonine + 0.047202 L-tryptophan + 0.12068 L-tyrosine + 0.025011 Undecaprenyl diphosphate + 0.090832 UTP + 0.35223 L-valine + 0.0030965 Zinc → 0.025011 Peptidoglycan polymer (n-1 subunits) + 40 ADP + 0.0030965 apoprotein + Produced biomass + 0.0030965 Cobinamide + 0.0030965 5,6-Dimethylbenzimidazole + 40 H+ + 39.9969 phosphate + 0.4846 Diphosphate  (cytosol)

6. flavin reductase (NAD), EC 1.5.1.36, 1.5.1.41
   H+ + NADH + Riboflavin → NAD+ + Reduced riboflavin  (cytosol)
   Genes: SESB_RS19595

7. frdo, EC 1.18.1.2
   Reduced ferredoxin + NADP+ → Oxidized ferredoxin + H+ + NADPH  (cytosol)
   Genes: WP_000796304.1 or SESB_RS13705

8. hydrogenase (ubiquinone-8: 2 protons), periplasmatic
   Hydrogen [cytosol] + 2 H+ [cytosol] + Ubiquinone-8 [cytosol] → 2 H+ [periplasm] + Ubiquinol-8 [cytosol]

9. NADH dehydrogenase (ubiquinone-8 ), EC 1.6.5.3
   H+ + NADH + Ubiquinone-8 → NAD+ + Ubiquinol-8  (cytosol)
   Genes: WP_000211053.1 or SESB_RS19890

10. NADH dehydrogenase (ubiquinone-8 & 3.5 protons), periplasmatic
   4.5 H+ [cytosol] + NADH [cytosol] + Ubiquinone-8 [cytosol] → 3.5 H+ [periplasm] + NAD+ [cytosol] + Ubiquinol-8 [cytosol]

11. Nitrate reductase (Ubiquinol-8), periplasmatic
   2 H+ [cytosol] + Nitrate [cytosol] + Ubiquinol-8 [cytosol] → H2O [cytosol] + 2 H+ [periplasm] + Nitrite [cytosol] + Ubiquinone-8 [cytosol]

12. Cytochrome c nitrite reductase, EC 1.7.2.2
   6 Ferricytochrome c + 2 H2O + Ammonium ⇌ 6 Ferrocytochrome C + 8 H+ + Nitrite  (cytosol)
   Genes: SESB_RS10540

13. Respiratory nitrate reductase, periplasmic (Ubiquinol), periplasmatic
   Nitrate [periplasm] + Ubiquinol-8 [cytosol] → H2O [periplasm] + Nitrite [periplasm] + Ubiquinone-8 [cytosol]

14. Ammonia-forming cytochrome c nitrite reductase, periplasmic (Menaquinol), periplasmatic
   2 H+ [periplasm] + 3 Menaquinol 8 [cytosol] + Nitrite [periplasm] → 2 H2O [periplasm] + 3 Menaquinone 8 [cytosol] + Ammonium [periplasm]

15. Hydrogenase (menaquinone8: 2 protons), periplasmatic
   Hydrogen [cytosol] + 2 H+ [cytosol] + Menaquinone 8 [cytosol] → 2 H+ [periplasm] + Menaquinol 8 [cytosol]

16. Cytochrome oxidase, proton pump (Menaquinol), periplasmatic
   4 H+ [cytosol] + Menaquinol 8 [cytosol] + 0.5 O2 [cytosol] → H2O [cytosol] + 4 H+ [periplasm] + Menaquinone 8 [cytosol]

17. NADH dehydrogenase (menaquinone-8 & 0 protons), EC 1.6.5.3
   H+ + Menaquinone 8 + NADH → Menaquinol 8 + NAD+  (cytosol)
   Genes: WP_000211053.1 or SESB_RS19890

18. cytochrome oxidase bd (menaquinol-8: 2 protons), periplasmatic
   2 H+ [cytosol] + Menaquinol 8 [cytosol] + 0.5 O2 [cytosol] → H2O [cytosol] + 2 H+ [periplasm] + Menaquinone 8 [cytosol]

19. Dimethyl sulfoxide reductase (Menaquinol 8), EC 1.8.5.3
   Dimethyl sulfoxide + Menaquinol 8 → Dimethyl sulfide + H2O + Menaquinone 8  (cytosol)
   Genes: (SESB_RS16170 or SESB_RS10075 or SESB_RS10705) and (SESB_RS10080 or SESB_RS10710 or SESB_RS16165) and (SESB_RS16175 or SESB_RS10070 or SESB_RS10700)

20. Dimethyl sulfoxide reductase (Menaquinol), periplasmatic
   Dimethyl sulfoxide [periplasm] + Menaquinol 8 [cytosol] → Dimethyl sulfide [periplasm] + H2O [periplasm] + Menaquinone 8 [cytosol]

21. Nitrate reductase (Menaquinol-8), periplasmatic
   2 H+ [cytosol] + Menaquinol 8 [cytosol] + Nitrate [cytosol] → H2O [cytosol] + 2 H+ [periplasm] + Menaquinone 8 [cytosol] + Nitrite [cytosol]

22. Respiratory nitrate reductase, periplasmic (Menaquinol), periplasmatic
   Menaquinol 8 [cytosol] + Nitrate [periplasm] → H2O [periplasm] + Menaquinone 8 [cytosol] + Nitrite [periplasm]

23. Ammonia-forming cytochrome c nitrite reductase, periplasmic (Ubiquinol), periplasmatic
   2 H+ [periplasm] + Nitrite [periplasm] + 3 Ubiquinol-8 [cytosol] → 2 H2O [periplasm] + Ammonium [periplasm] + 3 Ubiquinone-8 [cytosol]

24. Trimethylamine N-oxide reductase (menaquinol 8), EC 1.6.6.9
   H+ + Menaquinol 8 + Trimethylamine N-oxide → H2O + Menaquinone 8 + trimethylamine  (cytosol)
   Genes: (SESB_RS10080 or SESB_RS10710 or SESB_RS16165) and (SESB_RS16170 or SESB_RS10075 or SESB_RS10705) and (SESB_RS16175 or SESB_RS10070 or SESB_RS10700)

25. Trimethylamine N-oxide reductase menaquinol 8 (extracellular) irreversible, periplasmatic
   H+ [periplasm] + Menaquinol 8 [cytosol] + Trimethylamine N-oxide [periplasm] → H2O [periplasm] + Menaquinone 8 [cytosol] + trimethylamine [periplasm]

26. Trimethylamine N-oxide reductase demethylmenaquinol 8 (extracellular), periplasmatic
   2-Demethylmenaquinol 8 [cytosol] + H+ [periplasm] + Trimethylamine N-oxide [periplasm] ⇌ 2-Demethylmenaquinone 8 [cytosol] + H2O [periplasm] + trimethylamine [periplasm]

27. Hydrogenase (Demethylmenaquinone-8: 2 protons), EC 1.12.99.6
   2-Demethylmenaquinone 8 + Hydrogen → 2-Demethylmenaquinol 8  (cytosol)
   Genes: (SESB_RS14295 or SESB_RS04670 or SESB_RS15405) and (SESB_RS14290 or SESB_RS04675 or SESB_RS15420)

28. Dimethyl sulfoxide reductase (Demethylmenaquinol 8), EC 1.8.5.3
   2-Demethylmenaquinol 8 + Dimethyl sulfoxide → 2-Demethylmenaquinone 8 + Dimethyl sulfide + H2O  (cytosol)
   Genes: (SESB_RS10705 or SESB_RS10075 or SESB_RS16170) and (SESB_RS16165 or SESB_RS10080 or SESB_RS10710) and (SESB_RS10700 or SESB_RS10070 or SESB_RS16175)

29. NADH dehydrogenase (demethylmenaquinone-8 & 0 protons), EC 1.6.5.3
   2-Demethylmenaquinone 8 + H+ + NADH → 2-Demethylmenaquinol 8 + NAD+  (cytosol)
   Genes: WP_000211053.1 or SESB_RS19890

30. Dimethyl sulfoxide reductase (2-demethylmenaquinone), periplasmatic
   2-Demethylmenaquinol 8 [cytosol] + Dimethyl sulfoxide [periplasm] → 2-Demethylmenaquinone 8 [cytosol] + Dimethyl sulfide [periplasm] + H2O [periplasm]

31. Trimethylamine N-oxide reductase (demethylmenaquinol 8), EC 1.6.6.9
   2-Demethylmenaquinol 8 + H+ + Trimethylamine N-oxide → 2-Demethylmenaquinone 8 + H2O + trimethylamine  (cytosol)
   Genes: (SESB_RS10070 or SESB_RS16175 or SESB_RS10700) and (SESB_RS16165 or SESB_RS10710 or SESB_RS10080) and (SESB_RS10075 or SESB_RS10705 or SESB_RS16170)

32. sn-glycerol 3-phosphate:quinone oxidoreductase
   Glycerol 3-phosphate + Chinone ⇌ Dihydroxyacetone phosphate + Hydroquinone  (cytosol)
   Genes: WP_000448178.1

Genes: SESB_RS16170, SESB_RS10075, SESB_RS10705, SESB_RS10080, SESB_RS10710, SESB_RS16165, SESB_RS16175, SESB_RS10070, SESB_RS10700, SESB_RS09610, SESB_RS19595, WP_000796304.1, SESB_RS13705, SESB_RS14295, SESB_RS04670, SESB_RS15405, SESB_RS14290, SESB_RS04675, SESB_RS15420, WP_000211053.1, SESB_RS19890, SESB_RS10540, WP_000448178.1